Nucleotide salvage pathway in Anaerococcus prevotii DSM 20548
Subsystem of AGORA 1.03 Anaerococcus prevotii DSM 20548, a genome-scale metabolic model of Anaerococcus prevotii DSM 20548. It holds 4 reactions and 3 genes.

1. Adenine Phosphoribosyltransferase, EC 2.4.2.7, 2.4.2.8
   Adenine + 5-Phospho-alpha-D-ribose 1-diphosphate -> AMP + Diphosphate  (cytosol)
   Genes: g.2043.peg.691

2. Guanine Phosphoribosyltransferase, EC 2.4.2.22, 2.4.2.7, 2.4.2.8
   Guanine + 5-Phospho-alpha-D-ribose 1-diphosphate -> GMP + Diphosphate  (cytosol)
   Genes: g.2043.peg.1015

3. Hypoxanthine Phosphoribosyltransferase (Hypoxanthine), EC 2.4.2.8
   Hypoxanthine + 5-Phospho-alpha-D-ribose 1-diphosphate -> IMP + Diphosphate  (cytosol)
   Genes: g.2043.peg.1015

4. uracil phosphoribosyltransferase, EC 2.4.2.9
   5-Phospho-alpha-D-ribose 1-diphosphate + uracil -> Diphosphate + UMP  (cytosol)
   Genes: g.2043.peg.1026 and unknown gene

Genes: g.2043.peg.691, g.2043.peg.1015, g.2043.peg.1026